Aminobenzoate degradation in Bacteroides fragilis CL05T12C13
Subsystem of AGORA2 Bacteroides fragilis CL05T12C13, a genome-scale metabolic model of Bacteroides fragilis CL05T12C13, version 2.01. It holds 5 reactions and 10 genes.

1. 4 hydroxybenzoate carboxy lyase phenol forming
   4-hydroxybenzoate + H+ <=> CO2 + Phenol  (cytosol)
   Genes: HMPREF1080_RS18110

2. Aryl dialkyl phosphate hydrolase
   Aryl dialkyl phosphate + H2O <=> Dialkyl phosphate + H+ + Phenol  (cytosol)
   Genes: HMPREF1080_RS07360 or WP_005802382.1

3. 4-Nitrophenyl phosphate phosphohydrolase, EC 3.1.3.1, 3.1.3.2, 3.1.3.41
   4-nitrophenyl phosphate(2-) + H2O => H+ + phosphate + 4-Hydroxynitrobenzene, p-Nitrophenol  (cytosol)
   Genes: WP_005801195.1 or HMPREF1080_RS16445 or WP_005784328.1 or HMPREF1080_RS19085

4. Acylamide aminohydrolase, EC 3.5.1.4
   Benzamide + H2O => benzoate + Ammonium  (cytosol)
   Genes: HMPREF1080_RS09125 or HMPREF1080_RS06315

5. Dihydrophloroglucinol hydrolase
   Dihydrophloroglucinol + H2O <=> 3-Hydroxy-5-oxohexanoate + H+  (cytosol)
   Genes: HMPREF1080_RS06730